Pathway: Fatty acid degradation - Prosthecochloris sp. CIB 2401
KEGG pathway proc00071
Organism: Prosthecochloris sp. CIB 2401 (Prokaryotes > Bacteria > Chlorobiota > Prosthecochloris)
The steps and any description are KEGG's general ones. This genome's genes are matched to them by orthology.
Class: Metabolism > Lipid metabolism

Reactions:
Hexadecanoic acid <=> Palmitoyl-CoA. ATP + Hexadecanoic acid + CoA <=> AMP + Palmitoyl-CoA + Diphosphate (R01280, EC 6.2.1.3). Catalysed by long-chain-fatty-acid---CoA ligase: Ptc2401_01081, fadD (Ptc2401_01102).
Aldehyde <=> Fatty acid. Aldehyde + NAD+ + H2O <=> Fatty acid + NADH + H+ (R00631, EC 1.2.1.3). Catalysed by aldehyde dehydrogenase (NAD+): alkH (Ptc2401_01993).

Compounds on the reference map, across all species:
CoA; Acetyl-CoA; Aldehyde; Butanoyl-CoA; Palmitoyl-CoA; Fatty acid; Primary alcohol; Acyl-carrier protein; Hexadecanoic acid; Acetoacetyl-CoA; Reduced rubredoxin; Oxidized rubredoxin; Glutarate; Hexadecanal; Glutaryl-CoA; Long-chain fatty acid; 1-Hexadecanol; Crotonoyl-CoA; (S)-3-Hydroxybutanoyl-CoA; Alkane; Lauroyl-CoA; Octanoyl-CoA; Tetradecanoyl-CoA; L-Palmitoylcarnitine; 2-trans-Dodecenoyl-CoA; omega-Hydroxy fatty acid; (R)-3-Hydroxybutanoyl-CoA; alpha-Hydroxy fatty acid; (S)-3-Hydroxyhexadecanoyl-CoA; 3-Oxopalmitoyl-CoA; (S)-3-Hydroxytetradecanoyl-CoA; 3-Oxotetradecanoyl-CoA; (S)-3-Hydroxydodecanoyl-CoA; 3-Oxododecanoyl-CoA; (S)-Hydroxydecanoyl-CoA; 3-Oxodecanoyl-CoA; (S)-3-Hydroxyoctanoyl-CoA; 3-Oxooctanoyl-CoA; (S)-Hydroxyhexanoyl-CoA; 3-Oxohexanoyl-CoA; Hexanoyl-CoA; trans-Hex-2-enoyl-CoA; trans-Hexadec-2-enoyl-CoA; trans-Tetradec-2-enoyl-CoA; Decanoyl-CoA; trans-Dec-2-enoyl-CoA; trans-Oct-2-enoyl-CoA; trans,cis-Lauro-2,6-dienoyl-CoA; cis,cis-3,6-Dodecadienoyl-CoA; Long-chain acyl-[acyl-carrier protein]

Modules complete in this genome:
beta-Oxidation, acyl-CoA synthesis (M00086)

Related pathways:
Citrate cycle (TCA cycle); Fatty acid biosynthesis; Glycerolipid metabolism; Glyoxylate and dicarboxylate metabolism; Butanoate metabolism
